AGORA2 Porphyromonadaceae nov ERR2221202: Exchange/demand reaction
Organism: Porphyromonadaceae nov ERR2221202
77 reactions and 97 genes.
Reactions are grouped by the subsystem they have in other AGORA2 strains.

- ATP + Water → ADP + proton + hydrogenphosphate in the cytoplasm. Demand for ATP, Cytosolic, no gene assigned.
- → DNA replication in the cytoplasm. DNA replication, encoded by unknown genes and ERR2221202.contigs.RAST.CDS.2470 and unknown gene and (ERR2221202.contigs.RAST.CDS.2641 or ERR2221202.contigs.RAST.CDS.6 or ERR2221202.contigs.RAST.CDS.7 or ERR2221202.contigs.RAST.CDS.758) and unknown gene and ERR2221202.contigs.RAST.CDS.771 and ERR2221202.contigs.RAST.CDS.2497 and ERR2221202.contigs.RAST.CDS.1901 and unknown genes and ERR2221202.contigs.RAST.CDS.1746 and ERR2221202.contigs.RAST.CDS.2305 and ERR2221202.contigs.RAST.CDS.1035 and ERR2221202.contigs.RAST.CDS.281 and ERR2221202.contigs.RAST.CDS.1097 and ERR2221202.contigs.RAST.CDS.1976 and ERR2221202.contigs.RAST.CDS.1115 and ERR2221202.contigs.RAST.CDS.1894 and ERR2221202.contigs.RAST.CDS.2860 and ERR2221202.contigs.RAST.CDS.741 and ERR2221202.contigs.RAST.CDS.1095 and unknown gene.
- → Protein biosynthesis in the cytoplasm. Protein biosynthesis, encoded by unknown gene and ERR2221202.contigs.RAST.CDS.1467 and ERR2221202.contigs.RAST.CDS.1244 and ERR2221202.contigs.RAST.CDS.1250 and ERR2221202.contigs.RAST.CDS.1468 and ERR2221202.contigs.RAST.CDS.1221 and ERR2221202.contigs.RAST.CDS.1152 and unknown gene and ERR2221202.contigs.RAST.CDS.1820 and ERR2221202.contigs.RAST.CDS.1236 and ERR2221202.contigs.RAST.CDS.2394 and ERR2221202.contigs.RAST.CDS.129 and ERR2221202.contigs.RAST.CDS.1243 and unknown gene and ERR2221202.contigs.RAST.CDS.1248 and ERR2221202.contigs.RAST.CDS.588 and ERR2221202.contigs.RAST.CDS.2278 and ERR2221202.contigs.RAST.CDS.1469 and ERR2221202.contigs.RAST.CDS.1238 and ERR2221202.contigs.RAST.CDS.128 and ERR2221202.contigs.RAST.CDS.1822 and ERR2221202.contigs.RAST.CDS.589 and ERR2221202.contigs.RAST.CDS.1251 and ERR2221202.contigs.RAST.CDS.1804 and ERR2221202.contigs.RAST.CDS.1232 and ERR2221202.contigs.RAST.CDS.1476 and ERR2221202.contigs.RAST.CDS.1241 and ERR2221202.contigs.RAST.CDS.1239 and ERR2221202.contigs.RAST.CDS.829 and ERR2221202.contigs.RAST.CDS.1809 and ERR2221202.contigs.RAST.CDS.1175 and ERR2221202.contigs.RAST.CDS.1224 and ERR2221202.contigs.RAST.CDS.1021 and ERR2221202.contigs.RAST.CDS.1234 and ERR2221202.contigs.RAST.CDS.2772 and ERR2221202.contigs.RAST.CDS.1889 and ERR2221202.contigs.RAST.CDS.1225 and ERR2221202.contigs.RAST.CDS.2742 and ERR2221202.contigs.RAST.CDS.2841 and ERR2221202.contigs.RAST.CDS.2217 and unknown gene and ERR2221202.contigs.RAST.CDS.53 and unknown gene and ERR2221202.contigs.RAST.CDS.1100 and ERR2221202.contigs.RAST.CDS.587 and ERR2221202.contigs.RAST.CDS.1242 and ERR2221202.contigs.RAST.CDS.1371 and ERR2221202.contigs.RAST.CDS.2628 and ERR2221202.contigs.RAST.CDS.1227 and ERR2221202.contigs.RAST.CDS.1222 and ERR2221202.contigs.RAST.CDS.1229 and ERR2221202.contigs.RAST.CDS.126 and ERR2221202.contigs.RAST.CDS.1226 and ERR2221202.contigs.RAST.CDS.2216 and ERR2221202.contigs.RAST.CDS.1233 and ERR2221202.contigs.RAST.CDS.2622 and ERR2221202.contigs.RAST.CDS.437 and ERR2221202.contigs.RAST.CDS.1107 and ERR2221202.contigs.RAST.CDS.1228 and ERR2221202.contigs.RAST.CDS.1240 and ERR2221202.contigs.RAST.CDS.2840 and ERR2221202.contigs.RAST.CDS.1661 and ERR2221202.contigs.RAST.CDS.1249 and ERR2221202.contigs.RAST.CDS.2250 and ERR2221202.contigs.RAST.CDS.1231 and ERR2221202.contigs.RAST.CDS.567 and ERR2221202.contigs.RAST.CDS.1943 and ERR2221202.contigs.RAST.CDS.1821 and ERR2221202.contigs.RAST.CDS.1230 and ERR2221202.contigs.RAST.CDS.1253 and ERR2221202.contigs.RAST.CDS.2778 and unknown gene and ERR2221202.contigs.RAST.CDS.2456 and ERR2221202.contigs.RAST.CDS.1946 and ERR2221202.contigs.RAST.CDS.40 and ERR2221202.contigs.RAST.CDS.1235 and ERR2221202.contigs.RAST.CDS.1237.
- → RNA transcription in the cytoplasm. RNA transcription, encoded by ERR2221202.contigs.RAST.CDS.1465 and ERR2221202.contigs.RAST.CDS.1797 and unknown gene and ERR2221202.contigs.RAST.CDS.2583 and ERR2221202.contigs.RAST.CDS.1252 and unknown genes and ERR2221202.contigs.RAST.CDS.491 and unknown gene and ERR2221202.contigs.RAST.CDS.597 and unknown genes and ERR2221202.contigs.RAST.CDS.1466.
Boundary reactions, cytoplasm, leaves the system: 4-Hydroxy-benzyl alcohol; 5-deoxyribose.
Boundary reactions, cytoplasm, both ways: 4,5-dihydroxy-2,3-pentanedione; Produced biomass.
Boundary reactions, extracellular, both ways: meso-2,6-Diaminoheptanedioate; Acetate; Adenosine; Adenosylcobalamin; L-arabinose; Arabinotriose; L-arginine; benzoate; Benzamide; calcium(2+); Cob(I)alamin; Cob(II)alamin; L-cysteinylglycine; Chloride; Carbon dioxide; Co2+; chromate; Cu2+; Cytidine; 2-deoxyadenosine; Deoxycytidine; laurate; Deoxyguanosine; Deoxyinosine; Deoxyuridine; Fe2+; Fe3+; Folate; Formate; galactitol; D-Galacturonate; D-glucuronate; L-glutamate; Glycerol; Glycerol 3-phosphate; Guanosine; Oxidized glutathione; proton; Water; L-histidine; Inosine; potassium; L-leucine; L-lysine; magnesium; Mn2+; Menaquinone 7; Nitrous oxide; Sodium; Ammonium; Nitric oxide; O2; octadecanoate (n-C18:0); Protoheme; hydrogenphosphate; Diphosphate; Putrescine; L-serine; Siroheme; sulfate; Spermidine; Succinate; L-threonine; Thymidine; L-tryptophan; tetradecanoate (n-C14:0); Uridine; aldehydo-D-xylose; Zinc.

Genes: ERR2221202.contigs.RAST.CDS.2470, ERR2221202.contigs.RAST.CDS.2641, ERR2221202.contigs.RAST.CDS.6, ERR2221202.contigs.RAST.CDS.7, ERR2221202.contigs.RAST.CDS.758, ERR2221202.contigs.RAST.CDS.771, ERR2221202.contigs.RAST.CDS.2497, ERR2221202.contigs.RAST.CDS.1901, ERR2221202.contigs.RAST.CDS.1746, ERR2221202.contigs.RAST.CDS.2305, ERR2221202.contigs.RAST.CDS.1035, ERR2221202.contigs.RAST.CDS.281, ERR2221202.contigs.RAST.CDS.1097, ERR2221202.contigs.RAST.CDS.1976, ERR2221202.contigs.RAST.CDS.1115, ERR2221202.contigs.RAST.CDS.1894, ERR2221202.contigs.RAST.CDS.2860, ERR2221202.contigs.RAST.CDS.741, ERR2221202.contigs.RAST.CDS.1095, ERR2221202.contigs.RAST.CDS.1467, ERR2221202.contigs.RAST.CDS.1244, ERR2221202.contigs.RAST.CDS.1250, ERR2221202.contigs.RAST.CDS.1468, ERR2221202.contigs.RAST.CDS.1221, ERR2221202.contigs.RAST.CDS.1152, ERR2221202.contigs.RAST.CDS.1820, ERR2221202.contigs.RAST.CDS.1236, ERR2221202.contigs.RAST.CDS.2394, ERR2221202.contigs.RAST.CDS.129, ERR2221202.contigs.RAST.CDS.1243, ERR2221202.contigs.RAST.CDS.1248, ERR2221202.contigs.RAST.CDS.588, ERR2221202.contigs.RAST.CDS.2278, ERR2221202.contigs.RAST.CDS.1469, ERR2221202.contigs.RAST.CDS.1238, ERR2221202.contigs.RAST.CDS.128, ERR2221202.contigs.RAST.CDS.1822, ERR2221202.contigs.RAST.CDS.589, ERR2221202.contigs.RAST.CDS.1251, ERR2221202.contigs.RAST.CDS.1804, ERR2221202.contigs.RAST.CDS.1232, ERR2221202.contigs.RAST.CDS.1476, ERR2221202.contigs.RAST.CDS.1241, ERR2221202.contigs.RAST.CDS.1239, ERR2221202.contigs.RAST.CDS.829, ERR2221202.contigs.RAST.CDS.1809, ERR2221202.contigs.RAST.CDS.1175, ERR2221202.contigs.RAST.CDS.1224, ERR2221202.contigs.RAST.CDS.1021, ERR2221202.contigs.RAST.CDS.1234, ERR2221202.contigs.RAST.CDS.2772, ERR2221202.contigs.RAST.CDS.1889, ERR2221202.contigs.RAST.CDS.1225, ERR2221202.contigs.RAST.CDS.2742, ERR2221202.contigs.RAST.CDS.2841, ERR2221202.contigs.RAST.CDS.2217, ERR2221202.contigs.RAST.CDS.53, ERR2221202.contigs.RAST.CDS.1100, ERR2221202.contigs.RAST.CDS.587, ERR2221202.contigs.RAST.CDS.1242, ERR2221202.contigs.RAST.CDS.1371, ERR2221202.contigs.RAST.CDS.2628, ERR2221202.contigs.RAST.CDS.1227, ERR2221202.contigs.RAST.CDS.1222, ERR2221202.contigs.RAST.CDS.1229, ERR2221202.contigs.RAST.CDS.126, ERR2221202.contigs.RAST.CDS.1226, ERR2221202.contigs.RAST.CDS.2216, ERR2221202.contigs.RAST.CDS.1233, ERR2221202.contigs.RAST.CDS.2622, ERR2221202.contigs.RAST.CDS.437, ERR2221202.contigs.RAST.CDS.1107, ERR2221202.contigs.RAST.CDS.1228, ERR2221202.contigs.RAST.CDS.1240, ERR2221202.contigs.RAST.CDS.2840, ERR2221202.contigs.RAST.CDS.1661, ERR2221202.contigs.RAST.CDS.1249, ERR2221202.contigs.RAST.CDS.2250, ERR2221202.contigs.RAST.CDS.1231, ERR2221202.contigs.RAST.CDS.567, ERR2221202.contigs.RAST.CDS.1943, ERR2221202.contigs.RAST.CDS.1821, ERR2221202.contigs.RAST.CDS.1230, ERR2221202.contigs.RAST.CDS.1253, ERR2221202.contigs.RAST.CDS.2778, ERR2221202.contigs.RAST.CDS.2456, ERR2221202.contigs.RAST.CDS.1946, ERR2221202.contigs.RAST.CDS.40, ERR2221202.contigs.RAST.CDS.1235, ERR2221202.contigs.RAST.CDS.1237, ERR2221202.contigs.RAST.CDS.1465, ERR2221202.contigs.RAST.CDS.1797, ERR2221202.contigs.RAST.CDS.2583, ERR2221202.contigs.RAST.CDS.1252, ERR2221202.contigs.RAST.CDS.491, ERR2221202.contigs.RAST.CDS.597, ERR2221202.contigs.RAST.CDS.1466